One subsystem of AGORA2 Acinetobacter calcoaceticus PHEA 2, a genome-scale metabolic model of Acinetobacter calcoaceticus PHEA 2, version 2.01: 30 reactions and 13 genes.

reaction | equation | compartment | EC | gene rule | PMID
3-deoxy-D-manno-octulosonic-acid 8-phosphate synthease, reversible | D-Arabinose 5-phosphate + Water + Phosphoenolpyruvate <=> 3-Deoxy-D-manno-octulosonate 8-phosphate + hydrogenphosphate | cytosol | 2.5.1.55 | g.3519.peg.638 | -
3-deoxy-manno-octulosonate-8-phosphatase | Water + 3-Deoxy-D-manno-octulosonate 8-phosphate => 3-Deoxy-D-manno-2-octulosonate + hydrogenphosphate | cytosol | 3.1.3.45 | g.3519.peg.3282 | -
3-deoxy-manno-octulosonate cytidylyltransferase | CTP + 3-Deoxy-D-manno-2-octulosonate => CMP-3-deoxy-D-manno-octulosonate + Diphosphate | cytosol | 2.7.7.38 | g.3519.peg.3033 or g.3519.peg.863 | -
3-deoxy-D-manno-octulosonic acid transferase | CMP-3-deoxy-D-manno-octulosonate + KDO-lipid IV(A) <=> CMP + proton + KDO(2)-lipid IV(A) | cytosol | 2.4.99.13 | g.3519.peg.1112 | -
Endotoxin Synthesis (lauroyl transferase) | Dodecanoyl-ACP (n-C12:0ACP) + KDO(2)-lipid IV(A) => acyl carrier protein + KDO(2)-lipid IV(A) with laurate | cytosol | 2.3.1.- | g.3519.peg.2029 or g.3519.peg.1840 or g.3519.peg.3092 | -
Endotoxin Synthesis (myristoyl transferase) | KDO(2)-lipid IV(A) with laurate + Myristoyl-ACP (n-C14:0ACP) => acyl carrier protein + KDO(2)-lipid (A) | cytosol | 2.3.1.- | - | -
heptosyltransferase I (LPS core synthesis) | ADP-L-glycero-D-manno-heptose + KDO(2)-lipid (A) => ADP + proton + heptosyl-kdo2-lipidA | cytosol | 2.4.1.- | - | -
heptosyltransferase II (LPS core synthesis) | ADP-L-glycero-D-manno-heptose + heptosyl-kdo2-lipidA => ADP + proton + heptosyl-heptosyl-kdo2-lipidA | cytosol | 2.4.1.- | - | -
LPS heptose kinase I (LPS core synthesis) | ATP + heptosyl-heptosyl-kdo2-lipidA => ADP + proton + phospho-heptosyl-heptosyl-kdo2-lipidA | cytosol | 2.7.1.166 | - | -
heptosyltransferase III (LPS core synthesis) | ADP-L-glycero-D-manno-heptose + phospho-heptosyl-heptosyl-kdo2-lipidA => ADP + proton + heptosyl-phospho-heptosyl-heptosyl-kdo2-lipidA | cytosol | 2.4.1.- | - | -
LPS heptose kinase II (LPS core synthesis) | ATP + heptosyl-phospho-heptosyl-heptosyl-kdo2-lipidA => ADP + proton + phospho-heptosyl-phospho-heptosyl-heptosyl-kdo2-lipidA | cytosol | 2.7.1.167 | - | -
3-deoxy-D-manno-octulosonic acid transferase III (LPS core biosynthesis) | CMP-3-deoxy-D-manno-octulosonate + phospho-heptosyl-phospho-heptosyl-heptosyl-kdo2-lipidA => CMP + proton + kdo-phospho-heptosyl-phospho-heptosyl-heptosyl-kdo2-lipidA | cytosol | 2.4.99.12 | - | -
rhamnosyltransferase I (LPS core biosynthesis) | dTDP-L-rhamnose + kdo-phospho-heptosyl-phospho-heptosyl-heptosyl-kdo2-lipidA => dTDP + proton + inner core oligosaccharide lipid A (E coli) | cytosol | 2.4.1.- | - | -
glucosyltransferase I (LPS core synthesis) | inner core oligosaccharide lipid A (E coli) + UDPglucose => glucosyl-inner core oligosaccharide lipid A + proton + UDP | cytosol | 2.4.1.- | - | -
galactosyltransferase I (LPS core synthesis) | glucosyl-inner core oligosaccharide lipid A + UDPglucose => galactosyl-glucosyl-inner core oligosaccharide lipid A + proton + UDP | cytosol | 2.4.1.- | - | -
glucosyltransferase II (LPS core synthesis) | galactosyl-glucosyl-inner core oligosaccharide lipid A + UDPglucose => glucosyl-galactosyl-glucosyl-inner core oligosaccharide lipid A + proton + UDP | cytosol | 2.4.1.- | - | -
glucosyltransferase III (LPS core synthesis) | glucosyl-galactosyl-glucosyl-inner core oligosaccharide lipid A + UDPglucose => glucosyl-glucosyl-galactosyl-glucosyl-inner core oligosaccharide lipid A + proton + UDP | cytosol | 2.4.1.- | - | -
heptosyltransferase IV (LPS core synthesis) | ADP-L-glycero-D-manno-heptose + glucosyl-glucosyl-galactosyl-glucosyl-inner core oligosaccharide lipid A => ADP + core oligosaccharide lipid A + proton | cytosol | 2.4.1.56 | - | -
3-deoxy-D-manno-octulosonic acid transferase | CMP-3-deoxy-D-manno-octulosonate + 2,3,23-Tetrakis(beta-hydroxymyristoyl)-D-glucosaminyl-1,6-beta-D-glucosamine 1,4-bisphosphate => CMP + proton + KDO-lipid IV(A) | cytosol | 2.4.99.12 | g.3519.peg.1112 | -
sedoheptulose 7-phosphate isomerase (reversible) | Sedoheptulose 7-phosphate <=> D-Glycero-D-manno-heptose 7-phosphate | cytosol | 5.3.1.- | - | -
D-glycero-D-manno-heptose 7-phosphate kinase | ATP + D-Glycero-D-manno-heptose 7-phosphate => ADP + D-Glycero-D-manno-heptose 1,7-bisphosphate + proton | cytosol | 2.7.1.167, 2.7.7.70 | - | -
D-glycero-D-manno-heptose 1,7-bisphosphate phosphatase | D-Glycero-D-manno-heptose 1,7-bisphosphate + Water => D-Glycero-D-manno-heptose 1-phosphate + hydrogenphosphate | cytosol | 3.1.3.82, 3.1.3.83 | - | -
D-glycero-D-manno-hepose 1-phosphate adenyltransferase | ATP + D-Glycero-D-manno-heptose 1-phosphate + proton => ADP-D-glycero-D-manno-heptose + Diphosphate | cytosol | 2.7.1.167, 2.7.7.70 | - | -
ADP-D-glycero-D-manno-heptose epimerase | ADP-D-glycero-D-manno-heptose => ADP-L-glycero-D-manno-heptose | cytosol | 5.1.3.20 | - | -
dTDP-4-dehydrorhamnose reductase, reversible | dTDP-4-dehydro-6-deoxy-L-mannose(2-) + proton + Nicotinamide adenine dinucleotide phosphate - reduced <=> dTDP-L-rhamnose + Nicotinamide adenine dinucleotide phosphate | cytosol | 1.1.1.133 | - | -
UDP-3-O-acetylglucosamine deacetylase | Water + UDP-3-O-(3-hydroxytetradecanoyl)-N-acetylglucosamine => Acetate + UDP-3-O-(3-hydroxytetradecanoyl)-D-glucosamine | cytosol | 3.5.1.108 | g.3519.peg.1821 | -
UDP-3-O-(3-hydroxymyristoyl)glucosamine acyltransferase | (R)-3-Hydroxytetradecanoyl-[acyl-carrier protein] + UDP-3-O-(3-hydroxytetradecanoyl)-D-glucosamine => acyl carrier protein + proton + UDP-2,3-bis(3-hydroxytetradecanoyl)glucosamine | cytosol | 2.3.1.191 | g.3519.peg.864 | -
Lipid A disaccaride synthase | 2,3-Bis(3-hydroxytetradecanoyl)-beta-D-glucosaminyl 1-phosphate + UDP-2,3-bis(3-hydroxytetradecanoyl)glucosamine => proton + Lipid A Disaccharide + UDP | cytosol | 2.4.1.182 | g.3519.peg.646 | -
Tetraacyldisaccharide 4kinase | ATP + Lipid A Disaccharide => ADP + proton + 2,3,23-Tetrakis(beta-hydroxymyristoyl)-D-glucosaminyl-1,6-beta-D-glucosamine 1,4-bisphosphate | cytosol | 2.7.1.130 | g.3519.peg.3102 | -
UDP-sugar hydrolase | Water + UDP-2,3-bis(3-hydroxytetradecanoyl)glucosamine => 2 proton + 2,3-Bis(3-hydroxytetradecanoyl)-beta-D-glucosaminyl 1-phosphate + UMP | cytosol | 3.6.1.45 | g.3519.peg.778 | -

Genes: g.3519.peg.1112, g.3519.peg.2029, g.3519.peg.1840, g.3519.peg.3092, g.3519.peg.3033, g.3519.peg.863, g.3519.peg.3282, g.3519.peg.638, g.3519.peg.646, g.3519.peg.3102, g.3519.peg.864, g.3519.peg.1821, g.3519.peg.778

Subsystem: Lipopolysaccharide biosynthesis